One subsystem of Gut microbiome atlas model msp_0019, a genome-scale metabolic model of Bacteroides faecis (metagenomic species pangenome msp_0019): 7 reactions.
The model file names no subsystems; reactions are grouped by the subsystem or pathway that their identifiers have in BiGG, VMH, KEGG or MetaCyc, so a group may be only a fragment of its pathway.

1. 3'-Phospho-5'-adenylyl sulfate 3'(2')-phosphohydrolase, EC 3.1.3.7
   H2O + 3-phosphoadenylylsulfate -> Phosphate + H+ + APS  (cytosol)

2. Sulfur:oxygen oxidoreductase, EC 1.13.11.18
   H2O + O2 + S -> H+ + Sulfite  (cytosol)

3. hydrogen-sulfide:NADP+ oxidoreductase, EC 1.8.1.2, 1.8.2.2
   3 NADPH + 4 H+ + Sulfite -> 3 H2O + 3 NADP + H2S  (cytosol)

4. thiosulfate:cyanide sulfurtranserase, EC 2.8.1.1
   Sulfite + Thiocyanate -> HCN + H2S2O3  (cytosol)

5. thiosulfate:6-decylubiquinone oxidoreductase, EC 1.8.5.2
   2 H+ + 2 H2S2O3 + Decylubiquinone <-> Tetrathionate + Decylubiquinol  (cytosol)

6. Hydrogen-sulfide:ferredoxin oxidoreductase, EC 1.8.7.1
   6 H+ + Sulfite + 6 Reducedferredoxin -> 3 H2O + H2S + 6 Oxidizedferredoxin  (cytosol)

7. adenosine 3',5'-bisphosphate,sulfite:oxidized-thioredoxin oxidoreductase, EC 1.8.4.8
   3-phosphoadenylylsulfate + trdrd -> Adenosine 3-5-bisphosphate + Sulfite + trdox  (cytosol)

Subsystem: Sulfur metabolism